Histidine metabolism in Megasphaera elsdenii DSM 20460
Subsystem of Path2Models BMID000000140722, a genome-scale metabolic model of Megasphaera elsdenii DSM 20460. It holds 9 reactions and 9 genes.
The model assigns no subsystems; reactions are grouped by the KEGG pathway of their KEGG reaction, so a group may be only a fragment of its pathway. Arrows are two-way because the pipeline did not curate directions.

1. 1-(5-phospho-D-ribosyl)-ATP:diphosphate phospho-alpha-D-ribosyl-transferase (MNXR55088_i), EC 2.4.2.17
   ATP + 5-phosphoribosyl diphosphate <=> diphosphate(3-) + 1-(5-phospho-D-ribosyl)-ATP  (intracellular)
   Genes: MELS_0233 or MELS_0234

2. Phosphoribosyl-ATP pyrophosphohydrolase (MNXR4426_i), EC 3.6.1.31
   H(+) + diphosphate(3-) + 1-(5-phosphoribosyl)-5'-AMP <=> 1-(5-phospho-D-ribosyl)-ATP + H2O  (intracellular)
   Genes: MELS_0226

3. 5-Amino-2-oxopentanoate:2-oxoglutarate aminotransferase (MNXR31722_i), EC 2.6.1.9
   3-(imidazol-4-yl)-2-oxopropyl phosphate(2-) + L-glutamate <=> L-histidinol phosphate(1-) + 2-oxoglutarate  (intracellular)
   Genes: MELS_0231

4. D-erythro-1-(Imidazol-4-yl)glycerol 3-phosphate hydro-lyase (MNXR3090_i), EC 4.2.1.19
   3-(imidazol-4-yl)-2-oxopropyl phosphate(2-) + H2O <=> D-erythro-1-(imidazol-4-yl)glycerol 3-phosphate(2-)  (intracellular)
   Genes: MELS_0230

5. R04558 (MNXR31741_i), EC 2.4.2.-, 4.1.3.-
   H(+) + D-erythro-1-(imidazol-4-yl)glycerol 3-phosphate(2-) + 5-amino-1-(5-phospho-D-ribosyl)imidazole-4-carboxamide(2-) + L-glutamate <=> 5-[(5-phospho-1-deoxy-D-ribulos-1-ylimino)methylamino]-1-(5-phospho-D-ribosyl)imidazole-4-carboxamide + L-glutamine zwitterion  (intracellular)
   Genes: MELS_0227 or MELS_0229

6. N-(5'-Phospho-D-ribosylformimino)-5-amino-1- (5''-phospho-D-ribosyl)-4-imidazolecarboxamide ketol-isomerase (MNXR4439_i), EC 5.3.1.16
   1-(5-phospho-D-ribosyl)-5-[(5-phospho-D-ribosylamino)methylideneamino]imidazole-4-carboxamide(4-) <=> 5-[(5-phospho-1-deoxy-D-ribulos-1-ylimino)methylamino]-1-(5-phospho-D-ribosyl)imidazole-4-carboxamide  (intracellular)
   Genes: MELS_0228

7. 1-(5-phospho-D-ribosyl)-AMP 1,6-hydrolase (MNXR4424_i), EC 3.5.4.19
   1-(5-phospho-D-ribosyl)-5-[(5-phospho-D-ribosylamino)methylideneamino]imidazole-4-carboxamide(4-) <=> 1-(5-phosphoribosyl)-5'-AMP + H2O  (intracellular)
   Genes: MELS_0226

8. L-histidinal:NAD+ oxidoreductase (MNXR59227_i), EC 1.1.1.23
   H2O + L-histidinal + NAD(+) <=> 2 H(+) + NADH(2-) + L-histidine zwitterion  (intracellular)
   Genes: MELS_0232

9. L-Histidinol:NAD+ oxidoreductase (MNXR58251_i), EC 1.1.1.23
   H(+) + NADH(2-) + L-histidinal <=> L-histidinol(1+) + NAD(+)  (intracellular)
   Genes: MELS_0232